Exchange and demand reactions in Klebsiella oxytoca
Subsystem of 571.376 (emmamglass/ProbioticsAndWomensHealth), a genome-scale metabolic model of Klebsiella oxytoca. It holds 45 reactions.

Boundary reactions, extracellular, both ways: L-Cysteine; Co2+; Nicotinamide; Mn2+; Mg; Folate; K+; Riboflavin; Isocitrate; Citrulline; Fe2+; Phosphate; Na+; BIOT; L-Methionine; L-Phenylalanine; Ca2+; Citrate; L-Tryptophan; Cl-; Deoxycytidine; L-Tyrosine; Thiamin; Choline; Malonate; L-Leucine; L-Histidine; Adenosine; H+; H2O; L-Alanine; L-Arginine; L-Asparagine; L-Aspartate; L-Glutamine; L-Glutamate; Glycine; L-Isoleucine; L-Lysine; L-Proline; L-Serine; L-Threonine; L-Valine; D-Glucose.
Boundary reactions, cytosol, leaves the system: Biomass.